One subsystem of Bradyrhizobium japonicum USDA 110 SEED model (ModelSEED/ProjectNotebooks), a genome-scale metabolic model of Bradyrhizobium diazoefficiens USDA 110: 8 reactions and 11 genes.

1. L-Histidinol:NAD+ oxidoreductase, EC 1.1.1.23
   NAD + L-Histidinol ⇌ NADH + H+ + L-Histidinal  (cytosol)
   Genes: peg.1256

2. L-Histidinal:NAD+ oxidoreductase, EC 1.1.1.23
   H2O + NAD + L-Histidinal ⇌ NADH + 2 H+ + L-Histidine  (cytosol)
   Genes: peg.1256

3. 5-Amino-2-oxopentanoate:2-oxoglutarate aminotransferase, EC 2.6.1.9
   2-Oxoglutarate + L-histidinol-phosphate ⇌ L-Glutamate + imidazole acetol-phosphate  (cytosol)
   Genes: peg.1397 and peg.6225

4. 1-(5-Phospho-D-ribosyl)-ATP:pyrophosphate phosphoribosyl-transferase, EC 2.4.2.17
   ATP + PRPP → PPi + Phosphoribosyl-ATP  (cytosol)
   Genes: peg.7524 and peg.7525

5. Phosphoribosyl-ATP pyrophosphohydrolase, EC 3.6.1.31
   H2O + Phosphoribosyl-ATP → PPi + Phosphoribosyl-AMP  (cytosol)
   Genes: (peg.1323 and peg.5521) or (peg.5521 and peg.655)

6. 1-(5-phospho-D-ribosyl)-AMP 1,6-hydrolase, EC 3.5.4.19
   H2O + Phosphoribosyl-AMP ⇌ phosphoribosylformiminoaicar-phosphate  (cytosol)
   Genes: (peg.1323 and peg.5521) or (peg.5521 and peg.655)

7. Imidazole-glycerol-3-phosphate synthase, EC 2.4.2.-
   L-Glutamine + phosphoribulosylformimino-AICAR-phosphate → L-Glutamate + H+ + D-erythro-imidazol-glycerol-phosphate + AICAR  (cytosol)
   Genes: peg.652 and peg.654

8. D-erythro-1-(Imidazol-4-yl)glycerol 3-phosphate hydro-lyase, EC 4.2.1.19
   D-erythro-imidazol-glycerol-phosphate → H2O + imidazole acetol-phosphate  (cytosol)
   Genes: peg.650

Subsystem: Histidine Biosynthesis